Cardiolipin Biosynthesis CL(8:0/a-13:0/i-16:0/a-21:0) (SMP0348170)

Organism: Homo sapiens
Category: Metabolite Pathway / Metabolic

Summary
Cardiolipin (CL) is an important component of the inner mitochondrial membrane where it constitutes about 20% of the total lipid composition. It is essential for the optimal function of numerous enzymes that are involved in mitochondrial energy metabolism (Wikipedia). Cardiolipin biosynthesis occurs mainly in the mitochondria, but there also exists an alternative synthesis route for CDP-diacylglycerol that takes place in the endoplasmic reticulum. This second route may supplement this pathway. All membrane-localized enzymes are coloured dark green in the image. First, dihydroxyacetone phosphate (or glycerone phosphate) from glycolysis is used by the cytosolic enzyme glycerol-3-phosphate dehydrogenase [NAD(+)] to synthesize sn-glycerol 3-phosphate. Second, the mitochondrial outer membrane enzyme glycerol-3-phosphate acyltransferase esterifies an acyl-group to the sn-1 position of sn-glycerol 3-phosphate to form 1-acyl-sn-glycerol 3-phosphate (lysophosphatidic acid or LPA). Third, the enzyme 1-acyl-sn-glycerol-3-phosphate acyltransferase converts LPA into phosphatidic acid (PA or 1,2-diacyl-sn-glycerol 3-phosphate) by esterifying an acyl-group to the sn-2 position of the glycerol backbone. PA is then transferred to the inner mitochondrial membrane to continue cardiolipin synthesis. Fourth, magnesium-dependent phosphatidate cytidylyltransferase catalyzes the conversion of PA into CDP-diacylglycerol. Fifth, CDP-diacylglycerol--glycerol-3-phosphate 3-phosphatidyltransferase synthesizes phosphatidylglycerophosphate (PGP). Sixth, phosphatidylglycerophosphatase and protein-tyrosine phosphatase dephosphorylates PGP to form phosphatidylglycerol (PG). Last, cardiolipin synthase catalyzes the synthesis of cardiolipin by transferring a phosphatidyl group from a second CDP-diacylglycerol to PG. It requires a divalent metal cation cofactor.

Reactions among these elements
1. Dihydroxyacetone phosphate + NADH => Glycerol 3-phosphate + NAD; catalysed by Glycerol-3-phosphate dehydrogenase [NAD(+)], cytoplasmic (GPD1)
2. Octanoyl-CoA + Glycerol 3-phosphate => Coenzyme A + LysoPA(8:0/0:0); catalysed by Glycerol-3-phosphate acyltransferase (GPAM)
3. LysoPA(8:0/0:0) + Anteisotridecanoyl-CoA => Coenzyme A + PA(8:0/a-13:0); catalysed by 1-Acyl-sn-glycerol-3-phosphate acyltransferase epsilon

Proteins
Glycerol-3-phosphate dehydrogenase [NAD(+)], cytoplasmic (GPD1, P21695); 1-Acyl-sn-glycerol-3-phosphate acyltransferase epsilon (AGPAT5, Q9NUQ2); Phosphatidate cytidylyltransferase 2 (CDS2, O95674); CDP-diacylglycerol--glycerol-3-phosphate 3-phosphatidyltransferase, mitochondrial (PGS1, Q32NB8); Phosphatidylglycerophosphatase and protein-tyrosine phosphatase 1 (PTPMT1, Q8WUK0); Cardiolipin synthase (CRLS1, Q9UJA2); Glycerol-3-phosphate acyltransferase

Genes in the diagram
GPAM

Metabolites
Anteisotridecanoyl-CoA; CDP-DG(i-16:0/a-21:0); Coenzyme A; Cytidine monophosphate; Cytidine triphosphate; Dihydroxyacetone phosphate; Glycerol 3-phosphate; Hydrogen Ion; LysoPA(8:0/0:0); NAD; NADH; Octanoyl-CoA; PA(8:0/a-13:0); PG(16:0/16:0); Phosphate; Pyrophosphate; Water

References
PMID 16678169, PMID 21173190, PMID 22409430, PMID 16460752, PMID 24549054, PMID 7772607, PMID 14702039, PMID 17974005